Path2Models BMID000000142403: Nicotinate and nicotinamide metabolism
Organism: Mycoplasma putrefaciens Mput9231
10 reactions and 6 genes.
The model assigns no subsystems; reactions are grouped by the KEGG pathway of their KEGG reaction, so a group may be only a fragment of its pathway. Arrows are two-way because the pipeline did not curate directions.

reaction | equation | compartment | EC | gene rule | PMID
Nicotinamide amidohydrolase | H2O + nicotinamide <-> NH4(+) + nicotinate | intracellular | 3.5.1.19 | MPUT9231_0230 | -
Nicotinate D-ribonucleoside:orthophosphate ribosyltransferase | H(+) + nicotinate + alpha-D-ribose 1-phosphate(2-) <-> beta-D-ribosylnicotinate + phosphate | intracellular | 2.4.2.1 | MPUT9231_6220 | -
Nicotinate D-ribonucleotide:diphosphate phosphoribosyltransferase | H(+) + nicotinate + 5-phosphoribosyl diphosphate <-> diphosphate(3-) + nicotinate beta-D-ribonucleotide | intracellular | 2.4.2.11 | MPUT9231_5530 | -
ATP:nicotinamide-nucleotide adenylyltransferase | H(+) + nicotinate beta-D-ribonucleotide + ATP <-> diphosphate(3-) + deamido-NAD(2-) | intracellular | 2.7.7.1, 2.7.7.18 | MPUT9231_3850 | -
deamido-NAD+:ammonia ligase (AMP-forming) | H(+) + diphosphate(3-) + AMP + NAD(+) <-> NH4(+) + ATP + deamido-NAD(2-) | intracellular | 6.3.1.5, 6.3.5.1 | MPUT9231_3880 | -
Deamido-NAD+:L-glutamine amido-ligase (AMP-forming) | H2O + ATP + deamido-NAD(2-) + L-glutamine zwitterion <-> H(+) + diphosphate(3-) + AMP + NAD(+) + L-glutamate | intracellular | 6.3.1.5, 6.3.5.1 | MPUT9231_3880 | -
ATP:nicotinamide-nucleotide adenylyltransferase | H(+) + ATP + beta-nicotinamide D-ribonucleotide <-> diphosphate(3-) + NAD(+) | intracellular | 2.7.7.1, 2.7.7.18 | MPUT9231_3850 | -
ATP:NAD+ 2'-phosphotransferase | H(+) + NADP(+) + ADP <-> ATP + NAD(+) | intracellular | 2.7.1.23 | MPUT9231_1870 | -
NADPH:NAD+ oxidoreductase | NADPH + NAD(+) <-> NADH(2-) + NADP(+) | intracellular | 1.6.1.1, 1.6.1.2 | MPUT9231_1870 | -
N-Ribosylnicotinamide:orthophosphate ribosyltransferase | H(+) + nicotinamide + alpha-D-ribose 1-phosphate(2-) <-> beta-nicotinamide D-riboside + phosphate | intracellular | 2.4.2.1 | MPUT9231_6220 | -